Pathway: Biosynthesis of unsaturated fatty acids - Dickeya fangzhongdai ND14b
KEGG pathway ced01040
Organism: Dickeya fangzhongdai ND14b (Prokaryotes > Bacteria > Enterobacteria > Dickeya)
Genes are placed on KEGG's reference pathway by orthology. The organism may not use every step.
Class: Metabolism > Lipid metabolism

## Reactions
* Palmitoyl-CoA => Hexadecanoic acid. Palmitoyl-CoA + H2O <=> CoA + Hexadecanoic acid (R01274, EC 3.1.2.2, 3.1.2.20, 3.1.2.-). Catalysed by acyl-CoA thioesterase I: LH89_06360; acyl-CoA thioesterase II: LH89_06625; acyl-CoA thioesterase: LH89_01770.

## Compounds on the reference map, across all species
Palmitoyl-CoA; Arachidonate; Hexadecanoic acid; Stearoyl-CoA; Oleoyl-CoA; (9Z)-Octadecenoic acid; Oleoyl-[acyl-carrier protein]; Octadecanoic acid; Linoleate; Eicosanoyl-CoA; Linoleoyl-CoA; Arachidonyl-CoA; gamma-Linolenoyl-CoA; Dihomo-gamma-linolenate; 8,11,14-Eicosatrienoyl-CoA; Octadecanoyl-[acyl-carrier protein]; Hexadecanoyl-[acp]; Icosanoic acid; (6Z,9Z,12Z)-Octadecatrienoic acid; (9Z,12Z,15Z)-Octadecatrienoic acid; (5Z,8Z,11Z,14Z,17Z)-Icosapentaenoic acid; (4Z,7Z,10Z,13Z,16Z,19Z)-Docosahexaenoic acid; Docosanoic acid; Erucic acid; Tetracosanoic acid; (15Z)-Tetracosenoic acid; Linoleoyl-[acyl-carrier protein]; alpha-Linolenoyl-ACP; (9Z,12Z,15Z)-Octadecatrienoyl-CoA; (6Z,9Z,12Z,15Z)-Octadecatetraenoyl-CoA; (8Z,11Z,14Z,17Z)-Icosatetraenoyl-CoA; (5Z,8Z,11Z,14Z,17Z)-Icosapentaenoyl-CoA; (7Z,10Z,13Z,16Z,19Z)-Docosapentaenoyl-CoA; (9Z,12Z,15Z,18Z,21Z)-Tetracosapentaenoyl-CoA; (6Z,9Z,12Z,15Z,18Z,21Z)-Tetracosahexaenoyl-CoA; (4Z,7Z,10Z,13Z,16Z,19Z)-Docosahexaenoyl-CoA; (7Z,10Z,13Z,16Z)-Docosatetraenoyl-CoA; (9Z,12Z,15Z,18Z)-Tetracosatetraenoyl-CoA; (6Z,9Z,12Z,15Z,18Z)-Tetracosapentaenoyl-CoA; (4Z,7Z,10Z,13Z,16Z)-Docosapentaenoyl-CoA; (11Z,14Z,17Z)-Icosatrienoyl-CoA; (11Z,14Z)-Icosadienoyl-CoA; (7Z,10Z,13Z,16Z,19Z)-Docosapentaenoic acid; Icosatrienoic acid; Icosadienoic acid; Icosenoic acid; Adrenic acid; Docosanoyl-CoA; Tetracosanoyl-CoA; Icosenoyl-CoA; Docosenoyl-CoA; Tetracosenoyl-CoA; (13Z,16Z)-Docosadienoic acid; (13Z,16Z)-Docosadienoyl-CoA; Ximenoyl-CoA; Palmitoleoyl-CoA; Cerotoyl-CoA; Montanoyl-CoA; (6Z,9Z)-Octadecadienoyl-CoA; (8Z,11Z)-Icosadienoyl-CoA; (5Z,8Z,11Z)-Icosatrienoyl-CoA; (7Z,10Z,13Z)-Docosatrienoyl-CoA; Sapienoyl-CoA; cis-Vaccenoyl-CoA; Paullinoyl-CoA; (11Z,14Z,17Z,20Z,23Z)-Hexacosapentaenoyl-CoA; (13Z,16Z,19Z,22Z,25Z)-Octacosapentaenoyl-CoA; (8Z,11Z,14Z,17Z,20Z,23Z)-Hexacosahexaenoyl-CoA; (10Z,13Z,16Z,19Z,22Z,25Z)-Octacosahexaenoyl-CoA; (11Z,14Z,17Z,20Z)-Hexacosatetraenoyl-CoA; (13Z,16Z,19Z,22Z)-Octacosatetraenoyl-CoA; (8Z,11Z,14Z,17Z,20Z)-Hexacosapentaenoyl-CoA; (10Z,13Z,16Z,19Z,22Z)-Octacosapentaenoyl-CoA; (6Z,9Z)-Hexadecadienoyl-CoA
